A KEGG organism pathway
Organism: Acinetobacter sp. TGL-Y2 (Prokaryotes > Bacteria > other Gammaproteobacteria > Acinetobacter)
Genes are placed on KEGG's reference pathway by orthology. The organism may not use every step.

Reaction sequence 1
(1) L-Glutamate => L-Glutamyl-tRNA(Glu). tRNA(Glu) + L-Glutamate + ATP <=> L-Glutamyl-tRNA(Glu) + Diphosphate + AMP (R05578, EC 6.1.1.17). Catalysed by glutamyl-tRNA synthetase: AMD27_14700.
(2) L-Glutamyl-tRNA(Glu) => (S)-4-Amino-5-oxopentanoate. L-Glutamyl-tRNA(Glu) + NADPH + H+ <=> (S)-4-Amino-5-oxopentanoate + tRNA(Glu) + NADP+ (R04109, EC 1.2.1.70). Catalysed by glutamyl-tRNA reductase: AMD27_04515.
(3) (S)-4-Amino-5-oxopentanoate => 5-Aminolevulinate. 5-Aminolevulinate <=> (S)-4-Amino-5-oxopentanoate (R02272, EC 5.4.3.8). Catalysed by glutamate-1-semialdehyde 2,1-aminomutase: AMD27_05500.
(4) 5-Aminolevulinate => Porphobilinogen. 2 5-Aminolevulinate <=> Porphobilinogen + 2 H2O (R00036, EC 4.2.1.24). Catalysed by porphobilinogen synthase: AMD27_03735.
(5) Porphobilinogen => Hydroxymethylbilane. 4 Porphobilinogen + H2O <=> Hydroxymethylbilane + 4 Ammonia (R00084, EC 2.5.1.61). Catalysed by hydroxymethylbilane synthase: AMD27_01120.
(6) Hydroxymethylbilane => Uroporphyrinogen III. Hydroxymethylbilane <=> Uroporphyrinogen III + H2O (R03165, EC 4.2.1.75). Catalysed by uroporphyrinogen-III synthase: AMD27_01125.
(7) Uroporphyrinogen III => Coproporphyrinogen III. Uroporphyrinogen III <=> Coproporphyrinogen III + 4 CO2 (R03197, EC 4.1.1.37). Catalysed by uroporphyrinogen decarboxylase: AMD27_11330.
(8) Coproporphyrinogen III => Protoporphyrinogen IX. Coproporphyrinogen III + Oxygen <=> Protoporphyrinogen IX + 2 CO2 + 2 H2O (R03220, EC 1.3.3.3). Catalysed by coproporphyrinogen III oxidase: AMD27_14220.
(9) Protoporphyrinogen IX => Protoporphyrin. Protoporphyrinogen IX + 3 Acceptor <=> Protoporphyrin + 3 Reduced acceptor (R12605, EC 1.3.99.-). Catalysed by protoporphyrinogen IX oxidase: AMD27_03505.
(10) Protoporphyrin => Heme. Protoporphyrin + Fe2+ <=> Heme + 2 H+ (R00310, EC 4.98.1.1). Catalysed by protoporphyrin/coproporphyrin ferrochelatase: AMD27_14370.

Reaction sequence 2
(1) L-Glutamyl-tRNA(Glu) => (S)-4-Amino-5-oxopentanoate. Reaction R04109 (AMD27_04515), as in step 2 of reaction sequence 1.
(2) (S)-4-Amino-5-oxopentanoate => 5-Aminolevulinate. Reaction R02272 (AMD27_05500), as in step 3 of reaction sequence 1.
(3) 5-Aminolevulinate => Porphobilinogen. Reaction R00036 (AMD27_03735), as in step 4 of reaction sequence 1.
(4) Porphobilinogen => Hydroxymethylbilane. Reaction R00084 (AMD27_01120), as in step 5 of reaction sequence 1.
(5) Hydroxymethylbilane => Uroporphyrinogen III. Reaction R03165 (AMD27_01125), as in step 6 of reaction sequence 1.
(6) Uroporphyrinogen III => Precorrin 2. 2 S-Adenosyl-L-methionine + Uroporphyrinogen III <=> 2 S-Adenosyl-L-homocysteine + Precorrin 2 (R03194, EC 2.1.1.107). Catalysed by uroporphyrin-III C-methyltransferase / precorrin-2 dehydrogenase / sirohydrochlorin ferrochelatase: AMD27_04335.
(7) Precorrin 2 => Sirohydrochlorin. Precorrin 2 + NAD+ <=> Sirohydrochlorin + NADH + H+ (R03947, EC 1.3.1.76). Catalysed by uroporphyrin-III C-methyltransferase / precorrin-2 dehydrogenase / sirohydrochlorin ferrochelatase: AMD27_04335.
(8) Sirohydrochlorin => Siroheme. Siroheme + 2 H+ <=> Fe2+ + Sirohydrochlorin (R02864, EC 4.99.1.4). Catalysed by uroporphyrin-III C-methyltransferase / precorrin-2 dehydrogenase / sirohydrochlorin ferrochelatase: AMD27_04335.

Further reactions
  Cob(II)yrinate a,c diamide => Adenosyl cobyrinate a,c diamide. 2 ATP + 2 Cob(II)yrinate a,c diamide + [Reduced NADPH---hemoprotein reductase] <=> 2 Triphosphate + 2 Adenosyl cobyrinate a,c diamide + [Oxidized NADPH---hemoprotein reductase] (R12184, EC 2.5.1.17). Catalysed by cob(I)alamin adenosyltransferase: AMD27_12855.
  Coproporphyrin III => Fe-coproporphyrin III. Fe-coproporphyrin III + 2 H+ <=> Coproporphyrin III + Fe2+ (R11329, EC 4.99.1.9). Catalysed by protoporphyrin/coproporphyrin ferrochelatase: AMD27_14370.
  Cob(I)yrinate a,c diamide => Adenosyl cobyrinate a,c diamide. Cob(I)yrinate a,c diamide + ATP <=> Adenosyl cobyrinate a,c diamide + Triphosphate (R05220, EC 2.5.1.17). Catalysed by cob(I)alamin adenosyltransferase: AMD27_12855.
  Uroporphyrinogen I => Coproporphyrinogen I. Uroporphyrinogen I <=> Coproporphyrinogen I + 4 CO2 (R04972, EC 4.1.1.37). Catalysed by uroporphyrinogen decarboxylase: AMD27_11330.
  Fe2+ => Fe3+. Oxygen + 4 Fe2+ + 4 H+ <=> 4 Fe3+ + 2 H2O (R00078, EC 1.16.3.1). Catalysed by bacterioferritin: AMD27_01560, AMD27_12565.
  Heme => Heme O. Heme + H2O + trans,trans-Farnesyl diphosphate <=> Heme O + Diphosphate (R07411, EC 2.5.1.141). Catalysed by heme o synthase: AMD27_06620.
  Cob(I)alamin => Cobamide coenzyme. ATP + Cob(I)alamin <=> Triphosphate + Cobamide coenzyme (R01492, EC 2.5.1.17). Catalysed by cob(I)alamin adenosyltransferase: AMD27_12855.
  Cobinamide => Adenosyl cobinamide. ATP + Cobinamide <=> Triphosphate + Adenosyl cobinamide (R07268, EC 2.5.1.17). Catalysed by cob(I)alamin adenosyltransferase: AMD27_12855.

Name of this pathway: Porphyrin metabolism - Acinetobacter sp. TGL-Y2
KEGG pathway acv00860
Class: Metabolism > Metabolism of cofactors and vitamins

Porphyrins are a group of chemical compounds with the backbone ring structure consisting of four linked pyrrole units. Metal complexes of porphyrins, as well as those of corrinoids with the one-carbon shorter ring structure, play important biological roles. They include iron-containing heme, magnesium-containing chlorophyll, nickel-containing coenzyme F430 and cobalt-containing cobamide (such as vitamin B12 coenzyme) as shown in this map.

Modules complete in this genome
  Heme biosynthesis, plants and bacteria, glutamate => heme (M00121)
  Siroheme biosynthesis, glutamyl-tRNA => siroheme (M00846)
